A KEGG organism pathway
Organism: Aggregatibacter sp. oral taxon 513 (Prokaryotes > Bacteria > other Gammaproteobacteria > Aggregatibacter)
Derived from the reference map by orthology, which does not show that the pathway is active here.

## Reaction sequence 1
(1) D-Fructose 6-phosphate => D-Glucosamine 6-phosphate. L-Glutamine + D-Fructose 6-phosphate <=> L-Glutamate + D-Glucosamine 6-phosphate (R00768, EC 2.6.1.16). Catalysed by glutamine---fructose-6-phosphate transaminase (isomerizing): glmS (J5A60_08345).
(2) D-Glucosamine 6-phosphate => alpha-D-Glucosamine 1-phosphate. alpha-D-Glucosamine 1-phosphate <=> D-Glucosamine 6-phosphate (R02060, EC 5.4.2.10). Catalysed by phosphoglucosamine mutase: glmM (J5A60_03855).
(3) alpha-D-Glucosamine 1-phosphate => N-Acetyl-alpha-D-glucosamine 1-phosphate. Acetyl-CoA + alpha-D-Glucosamine 1-phosphate <=> CoA + N-Acetyl-alpha-D-glucosamine 1-phosphate (R05332, EC 2.3.1.157). Catalysed by bifunctional UDP-N-acetylglucosamine pyrophosphorylase / glucosamine-1-phosphate N-acetyltransferase: glmU (J5A60_08490).
(4) N-Acetyl-alpha-D-glucosamine 1-phosphate => UDP-N-acetyl-alpha-D-glucosamine. UTP + N-Acetyl-alpha-D-glucosamine 1-phosphate <=> Diphosphate + UDP-N-acetyl-alpha-D-glucosamine (R00416, EC 2.7.7.23). Catalysed by bifunctional UDP-N-acetylglucosamine pyrophosphorylase / glucosamine-1-phosphate N-acetyltransferase: glmU.
(5) UDP-N-acetyl-alpha-D-glucosamine => UDP-N-acetyl-3-(1-carboxyvinyl)-D-glucosamine. Phosphoenolpyruvate + UDP-N-acetyl-alpha-D-glucosamine <=> UDP-N-acetyl-3-(1-carboxyvinyl)-D-glucosamine + Orthophosphate (R00660, EC 2.5.1.7). Catalysed by UDP-N-acetylglucosamine 1-carboxyvinyltransferase: murA (J5A60_02245).
(6) UDP-N-acetyl-3-(1-carboxyvinyl)-D-glucosamine => UDP-N-acetylmuramate. UDP-N-acetylmuramate + NAD+ <=> UDP-N-acetyl-3-(1-carboxyvinyl)-D-glucosamine + NADH + H+ (R03191, EC 1.3.1.98). Catalysed by UDP-N-acetylmuramate dehydrogenase: murB (J5A60_08665). Alternatively: UDP-N-acetylmuramate + NADP+ <=> UDP-N-acetyl-3-(1-carboxyvinyl)-D-glucosamine + NADPH + H+ (R03192, EC 1.3.1.98). Catalysed by UDP-N-acetylmuramate dehydrogenase: murB.

## Reaction sequence 2
(1) Sedoheptulose 7-phosphate <=> D-glycero-beta-D-manno-Heptose 7-phosphate (R05645, EC 5.3.1.28). Catalysed by D-sedoheptulose 7-phosphate isomerase: lpcA (J5A60_02380).
(2) D-glycero-beta-D-manno-Heptose 7-phosphate => D-glycero-beta-D-manno-Heptose 1,7-bisphosphate. ATP + D-glycero-beta-D-manno-Heptose 7-phosphate <=> ADP + D-glycero-beta-D-manno-Heptose 1,7-bisphosphate (R05646, EC 2.7.1.167). Catalysed by D-beta-D-heptose 7-phosphate kinase / D-beta-D-heptose 1-phosphate adenosyltransferase: hldE (J5A60_05505).
(3) D-glycero-beta-D-manno-Heptose 1,7-bisphosphate => D-glycero-beta-D-manno-Heptose 1-phosphate. D-glycero-beta-D-manno-Heptose 1,7-bisphosphate + H2O <=> D-glycero-beta-D-manno-Heptose 1-phosphate + Orthophosphate (R05647, EC 3.1.3.82). Catalysed by D-glycero-D-manno-heptose 1,7-bisphosphate phosphatase: gmhB (J5A60_00545).
(4) D-glycero-beta-D-manno-Heptose 1-phosphate => ADP-D-glycero-beta-D-manno-heptose. ATP + D-glycero-beta-D-manno-Heptose 1-phosphate <=> Diphosphate + ADP-D-glycero-beta-D-manno-heptose (R05644, EC 2.7.7.70). Catalysed by D-beta-D-heptose 7-phosphate kinase / D-beta-D-heptose 1-phosphate adenosyltransferase: hldE.
(5) ADP-D-glycero-beta-D-manno-heptose <=> ADP-L-glycero-beta-D-manno-heptose (R05176, EC 5.1.3.20). Catalysed by ADP-L-glycero-D-manno-heptose 6-epimerase: rfaD (J5A60_08610).

## Reaction sequence 3
(1) D-Ribulose 5-phosphate => D-Arabinose 5-phosphate. D-Arabinose 5-phosphate <=> D-Ribulose 5-phosphate (R01530, EC 5.3.1.13). Catalysed by arabinose-5-phosphate isomerase: J5A60_04785.
(2) D-Arabinose 5-phosphate => 3-Deoxy-D-manno-octulosonate 8-phosphate. 3-Deoxy-D-manno-octulosonate 8-phosphate + Orthophosphate <=> Phosphoenolpyruvate + D-Arabinose 5-phosphate + H2O (R03254, EC 2.5.1.55). Catalysed by 2-dehydro-3-deoxyphosphooctonate aldolase (KDO 8-P synthase): kdsA (J5A60_03820).
(3) 3-Deoxy-D-manno-octulosonate 8-phosphate => 3-Deoxy-D-manno-octulosonate. 3-Deoxy-D-manno-octulosonate 8-phosphate + H2O <=> 3-Deoxy-D-manno-octulosonate + Orthophosphate (R03350, EC 3.1.3.45). Catalysed by 3-deoxy-D-manno-octulosonate 8-phosphate phosphatase (KDO 8-P phosphatase): J5A60_04790.
(4) 3-Deoxy-D-manno-octulosonate => CMP-3-deoxy-D-manno-octulosonate. CTP + 3-Deoxy-D-manno-octulosonate <=> Diphosphate + CMP-3-deoxy-D-manno-octulosonate (R03351, EC 2.7.7.38). Catalysed by 3-deoxy-manno-octulosonate cytidylyltransferase (CMP-KDO synthetase): kdsB (J5A60_04115).

## Reaction sequence 4
(1) alpha-D-Galactose => alpha-D-Galactose 1-phosphate. ATP + alpha-D-Galactose <=> ADP + alpha-D-Galactose 1-phosphate (R01092, EC 2.7.1.6). Catalysed by galactokinase: galK (J5A60_02755).
(2) alpha-D-Galactose 1-phosphate => UDP-alpha-D-galactose. UDP-glucose + alpha-D-Galactose 1-phosphate <=> D-Glucose 1-phosphate + UDP-alpha-D-galactose (R00955, EC 2.7.7.12). Catalysed by UDPglucose--hexose-1-phosphate uridylyltransferase: galT (J5A60_02750).

## Reaction sequence 5 (genes listed for only part of it)
(1) Sedoheptulose 7-phosphate <=> D-glycero-alpha-D-manno-Heptose 7-phosphate (R09769, EC 5.3.1.28). Catalysed by D-sedoheptulose 7-phosphate isomerase: lpcA.
(2) D-glycero-alpha-D-manno-Heptose 7-phosphate => D-glycero-alpha-D-manno-Heptose 1,7-bisphosphate. Reaction R09770. No gene is listed for this step.
(3) D-glycero-alpha-D-manno-Heptose 1,7-bisphosphate => D-glycero-alpha-D-manno-Heptose 1-phosphate. D-glycero-alpha-D-manno-Heptose 1,7-bisphosphate + H2O <=> D-glycero-alpha-D-manno-Heptose 1-phosphate + Orthophosphate (R09771, EC 3.1.3.83). Catalysed by D-glycero-D-manno-heptose 1,7-bisphosphate phosphatase: gmhB.
(4) D-glycero-alpha-D-manno-Heptose 1-phosphate => GDP-D-glycero-alpha-D-manno-heptose. Reaction R09772. No gene is listed for this step.

## Reaction sequence 6 (genes listed for only part of it)
(1) D-Fructose 6-phosphate <=> D-Mannose 6-phosphate. D-Mannose 6-phosphate <=> D-Fructose 6-phosphate (R00772, EC 5.3.1.8). Catalysed by mannose-6-phosphate isomerase: manA (J5A60_03435).
(2) D-Mannose 6-phosphate <=> D-Mannose 1-phosphate (R01818, EC 5.4.2.8). Catalysed by phosphomannomutase: J5A60_00445, J5A60_08260.
(3) D-Mannose 1-phosphate => GDP-mannose. Reaction R00885. No gene is listed for this step.

## Further reactions
- dTDP-glucose => dTDP-4-oxo-6-deoxy-D-glucose. dTDP-glucose <=> dTDP-4-oxo-6-deoxy-D-glucose + H2O (R06513, EC 4.2.1.46). Catalysed by dTDP-glucose 4,6-dehydratase: rfbB (J5A60_03965).
- 1,6-Anhydro-N-acetyl-beta-muramate => N-Acetylmuramic acid 6-phosphate. ATP + 1,6-Anhydro-N-acetyl-beta-muramate + H2O <=> ADP + N-Acetylmuramic acid 6-phosphate (R12755, EC 2.7.1.170). Catalysed by anhydro-N-acetylmuramic acid kinase: J5A60_08495.
- D-Glucose 1-phosphate => UDP-glucose. UTP + D-Glucose 1-phosphate <=> Diphosphate + UDP-glucose (R00289, EC 2.7.7.9). Catalysed by UTP--glucose-1-phosphate uridylyltransferase: galU (J5A60_08255).
- UDP-N-acetyl-alpha-D-glucosamine <=> UDP-N-acetyl-D-mannosamine (R00420, EC 5.1.3.14). Catalysed by UDP-N-acetylglucosamine 2-epimerase (non-hydrolysing): wecB (J5A60_01260).
- UDP-glucose <=> UDP-alpha-D-galactose (R00291, EC 5.1.3.2). Catalysed by UDP-glucose 4-epimerase: galE (J5A60_05790).
- D-Glucose 1-phosphate => ADP-glucose. ATP + D-Glucose 1-phosphate <=> Diphosphate + ADP-glucose (R00948, EC 2.7.7.27). Catalysed by glucose-1-phosphate adenylyltransferase: glgC (J5A60_04580).
- alpha-D-Glucose 6-phosphate <=> D-Fructose 6-phosphate (R13199, EC 5.3.1.9). Catalysed by glucose-6-phosphate isomerase: pgi (J5A60_05230).
- D-Fructose => D-Fructose 6-phosphate. ATP + D-Fructose <=> ADP + D-Fructose 6-phosphate (R00760, EC 2.7.1.4). Catalysed by fructokinase: J5A60_05300.

This pathway is Biosynthesis of nucleotide sugars - Aggregatibacter sp. oral taxon 513.
KEGG pathway agj01250
Class: Pathway map

## Modules complete in this genome
- CMP-KDO biosynthesis, ribulose-5P => CMP-KDO (M00063)
- ADP-LDmanHep biosynthesis, sedoheptulose-7P => ADP-LDmanHep (M00064)
- UDP-Gal biosynthesis, Gal => UDP-Gal (M00554)
- UDP-GlcNAc biosynthesis, prokaryotes, Fru-6P => UDP-GlcNAc (M00909)
- UDP-MurNAc biosynthesis, Fru-6P => UDP-MurNAc (M00995)
